Propanoate metabolism in Bacillus cereus G9842
Subsystem of AGORA 1.03 Bacillus cereus G9842, a genome-scale metabolic model of Bacillus cereus G9842. It holds 9 reactions and 20 genes.

- acetoacetate + ATP + Coenzyme A → Acetoacetyl-CoA + AMP + Diphosphate in the cytosol. Acetoacetyl Coenzyme A:Acetate Coa-Transferase (EC 6.2.1.16), encoded by (6666666.58845.peg.364 or 6666666.58845.peg.2307 or 6666666.58845.peg.1012 or 6666666.58845.peg.4554 or 6666666.58845.peg.2308 or 6666666.58845.peg.3588 or 6666666.58845.peg.1787 or 6666666.58845.peg.822 or 6666666.58845.peg.2309 or 6666666.58845.peg.795 or 6666666.58845.peg.3349) and 6666666.58845.peg.2375.
- 2-Oxobutanoate + Coenzyme A → Formate + Propanoyl-CoA in the cytosol. 2-Oxobutanoate formate lyase (EC 2.3.1, 2.3.1.54), encoded by 6666666.58845.peg.434.
- Water + Oxaloacetate + Propanoyl-CoA → 2-methylcitrate(3-) + Coenzyme A + proton in the cytosol. 2-Methylcitrate Synthase (EC 2.3.3.5), encoded by 6666666.58845.peg.2174.
- 2-methylcitrate(3-) → (Z)-but-2-ene-1,2,3-tricarboxylate + Water in the cytosol. 2-methylcitrate dehydratase (EC 4.2.1.79), encoded by 6666666.58845.peg.2175.
- (Z)-but-2-ene-1,2,3-tricarboxylate + Water ⇌ (2S,3R)-3-hydroxybutane-1,2,3-tricarboxylate in the cytosol. 2-Methylisocitrate Dehydratase (EC 4.2.1.99), encoded by 6666666.58845.peg.3576.
- (2S,3R)-3-hydroxybutane-1,2,3-tricarboxylate ⇌ pyruvate + Succinate in the cytosol. methylisocitrate lyase (EC 4.1.3.30), encoded by 6666666.58845.peg.2176.
- hydrogenphosphate + Propanoyl-CoA → Coenzyme A + Propanoyl phosphate in the cytosol. Phosphate acetyltransferase (EC 2.3.1.222, 2.3.1.8), encoded by 6666666.58845.peg.5395.
- ADP + Propanoyl phosphate ⇌ ATP + propionate in the cytosol. Propionate kinase (EC 2.7.2.15), encoded by 6666666.58845.peg.4665.
- ATP + Coenzyme A + propionate → ADP + hydrogenphosphate + Propanoyl-CoA in the cytosol. Acetate Coenzyme A Ligase (ADP-Forming) (EC 6.2.1.13), encoded by 6666666.58845.peg.4690.